One subsystem of 1120941.3 (emmamglass/ProbioticsAndWomensHealth), a genome-scale metabolic model of Actinomyces dentalis DSM 19115: 7 reactions and 1 gene.
The model file names no subsystems; reactions are grouped by the subsystem or pathway that their identifiers have in BiGG, VMH, KEGG or MetaCyc, so a group may be only a fragment of its pathway.
Identifiers like dex:HWD60_13890 are KEGG genes, often of other species, which seem to stand in for this genome's matching genes.

- (S)-Hydroxyoctanoyl-CoA <=> (2E)-Octenoyl-CoA + H2O in the cytosol. Enoyl-Coa Hydratase (C8:0) (EC 4.2.1.17, 4.2.1.74), encoded by dex:HWD60_13890.
- (S)-Hydroxyhexanoyl-CoA <=> (2E)-Hexenoyl-CoA + H2O in the cytosol. Enoyl-Coa Hydratase (C6:0) (EC 4.2.1.-, 4.2.1.17, 4.2.1.74), encoded by dex:HWD60_13890.
- (S)-3-Hydroxytetradecanoyl-CoA <=> (2E)-Tetradecenoyl-CoA + H2O in the cytosol. Enoyl-Coa Hydratase (C14:0) (EC 4.2.1.17, 4.2.1.74), encoded by dex:HWD60_13890.
- (S)-3-Hydroxydodecanoyl-CoA <=> (2E)-Dodecenoyl-CoA + H2O in the cytosol. Enoyl-Coa Hydratase (C12:0) (EC 4.2.1.17, 4.2.1.74), encoded by dex:HWD60_13890.
- (S)-Hydroxydecanoyl-CoA <=> (2E)-Decenoyl-CoA + H2O in the cytosol. Enoyl-Coa Hydratase (C10:0) (EC 4.2.1.17, 4.2.1.74), encoded by dex:HWD60_13890.
- (S)-3-Hydroxyacyl-CoA <=> trans-2-Enoyl-CoA + H2O in the cytosol. (3S)-3-Hydroxyacyl-CoA hydro-lyase (EC 4.2.1.-, 4.2.1.134, 4.2.1.17), encoded by dex:HWD60_13890.
- (S)-3-Hydroxyhexadecanoyl-CoA <=> (2E)-Hexadecenoyl-CoA + H2O in the cytosol. Enoyl-Coa Hydratase (C16:0) (EC 4.2.1.17, 4.2.1.74), encoded by dex:HWD60_13890.

Subsystem: Fatty acid elongation